Gut microbiome atlas model msp_0527: genome-scale metabolic model of [Clostridium] sp. CAG:307 (metagenomic species pangenome msp_0527)
An automatically built model of a metagenomic species pangenome from the Human Gut Microbiome Atlas. It has no gene rules.

The model has 1468 reactions, 1490 metabolites and 0 genes. Metabolites by compartment: cytosol 1354, boundary 135, extracellularC 1.
The model file names no subsystems; reactions are grouped by the subsystem or pathway that their identifiers have in BiGG, VMH, KEGG or MetaCyc, so a group may be only a fragment of its pathway.

Subsystems (reactions, genes):
- Reactions with no subsystem: 445, 0
- Transport: 146, 0
- Exchange and demand reactions: 128, 0
- Purine metabolism: 62, 0
- Pyrimidine metabolism: 46, 0
- Fatty acid biosynthesis: 40, 0
- Nicotinate and nicotinamide metabolism: 19, 0
- Metabolism of xenobiotics by cytochrome P450: 19, 0
- Cysteine and methionine metabolism: 18, 0
- Pentose and glucuronate interconversions: 18, 0
- Tyrosine metabolism: 18, 0
- Aminoacyl-tRNA biosynthesis: 18, 0
- Amino sugar and nucleotide sugar metabolism: 17, 0
- Pentose phosphate pathway: 17, 0
- Terpenoid backbone biosynthesis: 17, 0
- Glycolysis / Gluconeogenesis: 16, 0
- Porphyrin and chlorophyll metabolism: 16, 0
- Glycine, serine and threonine metabolism: 16, 0
- Arginine and proline metabolism: 15, 0
- Glycerolipid metabolism: 15, 0
- Galactose metabolism: 13, 0
- Lysine biosynthesis: 13, 0
- Phenylalanine, tyrosine and tryptophan biosynthesis: 13, 0
- One carbon pool by folate: 13, 0
- Alanine, aspartate and glutamate metabolism: 11, 0
- Starch and sucrose metabolism: 10, 0
- Glycerophospholipid metabolism: 10, 0
- Drug metabolism - other enzymes: 10, 0
- Pantothenate and CoA biosynthesis: 9, 0
- Fatty Acid Degradation: 9, 0
- Peptidoglycan biosynthesis: 9, 0
- Pyruvate metabolism: 8, 0
- Phenylalanine metabolism: 8, 0
- Citrate cycle (TCA cycle): 8, 0
- Glyoxylate and dicarboxylate metabolism: 8, 0
- Thiamine metabolism: 8, 0
- Ubiquinone and other terpenoid-quinone biosynthesis: 8, 0
- Butanoate metabolism: 8, 0
- Tryptophan metabolism: 7, 0
- Histidine metabolism: 7, 0
- Riboflavin metabolism: 6, 0
- Streptomycin biosynthesis: 6, 0
- Fructose and mannose metabolism: 5, 0
- Propanoate metabolism: 5, 0
- Primary bile acid biosynthesis: 5, 0
- Sphingolipid metabolism: 5, 0
- Valine, leucine and isoleucine biosynthesis: 5, 0
- Vitamin B6 metabolism: 5, 0
- Chloroalkane and chloroalkene degradation: 5, 0
- Sulfur metabolism: 4, 0
- Phosphonate and phosphinate metabolism: 4, 0
- Methane metabolism: 4, 0
- Benzoate degradation: 4, 0
- Drug metabolism - cytochrome P450: 4, 0
- Taurine and hypotaurine metabolism: 3, 0
- D-Glutamine and D-glutamate metabolism: 3, 0
- Glutathione metabolism: 3, 0
- Lysine degradation: 3, 0
- beta-Alanine metabolism: 3, 0
- Carbon fixation in photosynthetic organisms: 3, 0
- Folate biosynthesis: 3, 0
- Valine, leucine and isoleucine degradation: 3, 0
- Ascorbate and aldarate metabolism: 3, 0
- Selenocompound metabolism: 3, 0
- Flavone and flavonol biosynthesis: 3, 0
- Lipoic acid metabolism: 3, 0
- alpha-Linolenic acid metabolism: 3, 0
- Nitrotoluene degradation: 3, 0
- D-Alanine metabolism: 2, 0
- Biotin metabolism: 2, 0
- Inositol phosphate metabolism: 2, 0
- L-idonate degradation: 2, 0
- Cyanoamino acid metabolism: 2, 0
- Lipopolysaccharide biosynthesis: 2, 0
- Phenylpropanoid biosynthesis: 2, 0
- Aminobenzoate degradation: 2, 0
- Naphthalene degradation: 2, 0
- adenosylcobalamin biosynthesis II (aerobic): 2, 0
- superpathway of fatty acid biosynthesis II (plant): 2, 0
- (aminomethyl)phosphonate degradation: 1, 0
- pyruvate fermentation to acetate and lactate I: 1, 0
- choline-O-sulfate degradation: 1, 0
- Synthesis and degradation of ketone bodies: 1, 0
- Nitrogen metabolism: 1, 0
- succinoglycan biosynthesis: 1, 0
- sedoheptulose bisphosphate bypass: 1, 0
- Retinol metabolism: 1, 0
- L-lysine biosynthesis I: 1, 0
- C5-Branched dibasic acid metabolism: 1, 0
- glycocholate metabolism (bacteria): 1, 0
- superpathway of seleno-compound metabolism: 1, 0
- 4-hydroxyphenylacetate degradation: 1, 0
- D-Arginine and D-ornithine metabolism: 1, 0
- lactose degradation II: 1, 0
- Chlorocyclohexane and chlorobenzene degradation: 1, 0
- Styrene degradation: 1, 0
- poly(ribitol phosphate) wall teichoic acid biosynthesis I (B. subtilis): 1, 0
- Butirosin and neomycin biosynthesis: 1, 0
- Limonene and pinene degradation: 1, 0
- Biosynthesis of ansamycins: 1, 0
- Biosynthesis of vancomycin group antibiotics: 1, 0
- Bisphenol degradation: 1, 0
- hydrogen oxidation II (aerobic, NAD): 1, 0
- N-Glycan biosynthesis: 1, 0
- S-adenosyl-L-methionine cycle I: 1, 0
- Fatty acid elongation: 1, 0
- Ether lipid metabolism: 1, 0
- Glycosphingolipid biosynthesis - ganglio series: 1, 0
- hydrogen oxidation III (anaerobic, NADP): 1, 0
- UREA CYCLE: 1, 0
- vancomycin resistance I: 1, 0
- Biosynthesis of unsaturated fatty acids: 1, 0
- superpathway of cytosolic glycolysis (plants), pyruvate dehydrogenase and TCA cycle: 1, 0
- spermine and spermidine degradation I: 1, 0
- superpathway of phospholipid biosynthesis I (bacteria): 1, 0
- Fluorobenzoate degradation: 1, 0
- sulfide oxidation III (persulfide dioxygenase): 1, 0
- ketogluconate metabolism: 1, 0
- ATP biosynthesis: 1, 0
- L-leucine degradation I: 1, 0

Biomass reaction Biomass_Bacteria: 54.613 H2O + 59.98 ATP + 0.001787 NAD + 4.5e-05 NADH + 0.000335 NADPH + 0.000112 NADP + 0.000168 CoA + 0.01128 NH3 + 0.000223 FAD + 0.000223 Pyridoxal phosphate + 0.000223 S-Adenosyl-L-methionine + 0.000279 Acetyl-CoA + 0.2557 L-Glutamate + 0.000223 Heme + 0.003008 Mn2+ + 0.5953 Glycine + 0.003008 Zn2+ + 0.4991 L-Alanine + 0.2091 GTP + 0.3334 L-Lysine + 0.2342 L-Aspartate + 0.000223 GSH + 0.00376 Sulfate + 0.2874 L-Arginine + 0.1298 CTP + 0.2557 L-Glutamine + 0.2097 L-Serine + 0.000223 TPP + 0.003008 Cu2+ + 0.1493 L-Methionine + 0.1401 UTP + 0.004512 Ca2+ + 0.05523 L-Tryptophan + 0.18 L-Phenylalanine + 0.134 L-Tyrosine + 3.1e-05 Malonyl-CoA + 9.8e-05 Succinyl-CoA + 0.08899 L-Cysteine + 0.000223 Tetrahydrofolate + 0.004512 Cl- + 0.4378 L-Leucine + 0.02481 dATP + 0.03327 Putrescine + 0.0921 L-Histidine + 0.000223 5-10-Methylenetetrahydrofolate + 0.2148 L-Proline + 0.2342 L-Asparagine + 0.003008 Co2+ + 0.4119 L-Valine + 0.2465 L-Threonine + 0.000223 10-Formyltetrahydrofolate + 0.000223 Chorismate + 0.000223 Riboflavin + 0.02561 dGTP + 0.007519 Mg + 0.006744 Spermidine + 0.2823 L-Isoleucine + 0.000223 5-Methyltetrahydrofolate + 0.02561 dCTP + 0.02481 TTP + 0.000223 Siroheme + 5.5e-05 Bactoprenyl diphosphate + 0.006767 Fe2+ + 0.006767 fe3 + 0.001345 two linked disacharide tripeptide murein units (uncrosslinked, middle of chain) + 0.000605 two disacharide linked murein units, tripeptide crosslinked tetrapeptide (A2pm->D-ala) (middle of chain) + 0.005381 two linked disacharide tetrapeptide murein units (uncrosslinked, middle of chain) + 0.005448 two disacharide linked murein units, tetrapeptide corsslinked tetrapeptide (A2pm->D-ala) (middle of chain) + 0.000673 three disacharide linked murein units (tetrapeptide crosslinked tetrapeptide (A2pm->D-ala) & tetrapeptide corsslinked tetrapeptide (A2pm->D-ala)) (middle of chain) => 59.81 ADP + 58.8062 Phosphate + 0.7498 PPi + 59.81 H+ + Biomass